AcholeplasmataceaeBacterium.mdl (vicru93/Community-scale-metabolic-modelling-in-AD): Terpenoid backbone biosynthesis
Organism: an organism or community that the file does not name
12 reactions and 10 genes.
The model file names no subsystems; reactions are grouped by the subsystem or pathway that their identifiers have in BiGG, VMH, KEGG or MetaCyc, so a group may be only a fragment of its pathway.

- NADPH + H+ + 1-Hydroxy-2-methyl-2-butenyl 4-diphosphate → H2O + NADP + DMAPP in the cytosol. dimethyallyl diphosphate:NADP+ oxidoreductase (EC 1.17.1.2), encoded by REF_Acholeplasmataceae_bacterium_RAST.CDS.555 and REF_Acholeplasmataceae_bacterium_RAST.CDS.555_mRNA.
- Isopentenyldiphosphate + DMAPP → Geranyldiphosphate + PPi + H+ in the cytosol. Dimethylallyl-diphosphate:isopentenyl-diphosphate (EC 2.5.1.1), no gene assigned.
- Isopentenyldiphosphate + Geranyldiphosphate → PPi + H+ + Farnesyldiphosphate in the cytosol. Geranyl-diphosphate:isopentenyl-diphosphate geranyltrans-transferase (EC 2.5.1.10), no gene assigned.
- 4 Isopentenyldiphosphate + Farnesyldiphosphate → 4 PPi + 4 H+ + all-trans-Heptaprenyl diphosphate in the cytosol. (2E,6E)-farnesyl-diphosphate:isopentenyl-diphosphate farnesyltranstransferase (adding 4 isopentenyl units) (EC 2.5.1.30), encoded by REF_Acholeplasmataceae_bacterium_RAST.CDS.1622 and REF_Acholeplasmataceae_bacterium_RAST.CDS.1622_mRNA.
- NADP + 2-C-methyl-D-erythritol4-phosphate ⇌ NADPH + H+ + 1-deoxy-D-xylulose5-phosphate in the cytosol. 1-Deoxy-D-xylulose-5-phosphate isomeroreductase (EC 1.1.1.267), encoded by REF_Acholeplasmataceae_bacterium_RAST.CDS.230_mRNA and REF_Acholeplasmataceae_bacterium_RAST.CDS.230.
- NADH + H+ + 1-Hydroxy-2-methyl-2-butenyl 4-diphosphate → H2O + NAD + DMAPP in the cytosol. 1-hydroxy-2-methyl-2-(E)-butenyl 4-diphosphate reductase (dmpp) (EC 1.17.1.2), encoded by (REF_Acholeplasmataceae_bacterium_RAST.CDS.555 and REF_Acholeplasmataceae_bacterium_RAST.CDS.555_mRNA) or REF_Acholeplasmataceae_bacterium_RAST.CDS.555.
- NADH + H+ + 1-Hydroxy-2-methyl-2-butenyl 4-diphosphate → H2O + NAD + Isopentenyldiphosphate in the cytosol. isopentenyl-diphosphate:NAD+ oxidoreductase (EC 1.17.1.2), encoded by REF_Acholeplasmataceae_bacterium_RAST.CDS.555 and REF_Acholeplasmataceae_bacterium_RAST.CDS.555_mRNA.
- Isopentenyldiphosphate + pendp → PPi + H+ + all-trans-Hexaprenyl diphosphate in the cytosol. PPTT (EC 2.5.1.33, 2.5.1.-), encoded by REF_Acholeplasmataceae_bacterium_RAST.CDS.1622 and REF_Acholeplasmataceae_bacterium_RAST.CDS.1622_mRNA.
- NADPH + H+ + 1-Hydroxy-2-methyl-2-butenyl 4-diphosphate → H2O + NADP + Isopentenyldiphosphate in the cytosol. isopentenyl-diphosphate:NAD(P)+ oxidoreductase (EC 1.17.1.2), encoded by (REF_Acholeplasmataceae_bacterium_RAST.CDS.555 and REF_Acholeplasmataceae_bacterium_RAST.CDS.555_mRNA) or REF_Acholeplasmataceae_bacterium_RAST.CDS.555.
- CTP + 2-C-methyl-D-erythritol4-phosphate → PPi + 4--cytidine5-diphospho-2-C-methyl-D-erythritol in the cytosol. CTP: 2-C-Methyl-D-erythritol 4-phosphate cytidylyltransferase (EC 2.7.7.60), no gene assigned.
- ATP + 4--cytidine5-diphospho-2-C-methyl-D-erythritol → ADP + H+ + 2-phospho-4--cytidine5-diphospho-2-C-methyl-D-erythritol in the cytosol. ATP:4-(Cytidine 5'-diphospho)-2-C-methyl-D-erythritol 2-phosphotransferase (EC 2.7.1.148), encoded by REF_Acholeplasmataceae_bacterium_RAST.CDS.1513_mRNA and REF_Acholeplasmataceae_bacterium_RAST.CDS.1513.
- 2-phospho-4--cytidine5-diphospho-2-C-methyl-D-erythritol ⇌ CMP + 2-C-methyl-D-erythritol2-4-cyclodiphosphate in the cytosol. 2-Phospho-4-(cytidine 5'-diphospho)-2-C-methyl-D-erythritol CMP-lyase (cyclizing) (EC 4.6.1.12), encoded by REF_Acholeplasmataceae_bacterium_RAST.CDS.1503 and REF_Acholeplasmataceae_bacterium_RAST.CDS.1503_mRNA.